4 hydroxyphenylacetate catabolism in Sutterella wadsworthensis 2 1 59BFAA
Subsystem of EMBL GEMs Sutterella wadsworthensis 2 1 59BFAA, a genome-scale metabolic model of Sutterella wadsworthensis 2 1 59BFAA. It holds 5 reactions and 3 genes.
The model file names no subsystems; reactions are grouped by the subsystem or pathway that their identifiers have in BiGG, VMH, KEGG or MetaCyc, so a group may be only a fragment of its pathway.

- FADH2 + O2 + 4-Hydroxyphenylacetate -> FAD + H2O + 3-4-Dihydroxyphenylacetate in the cytosol. 4 hydroxyphenylacetate 3 monooxygenase FADH2 (EC 1.14.14.9), encoded by WP_005433851.1.
- O2 + 3-4-Dihydroxyphenylacetate -> H+ + 2-Hydroxy-5-carboxymethylmuconate-Semialdehyde in the cytosol. 3 4 dihydroxyphenylacetate 2 3 dioxygenase (EC 1.13.11.15), no gene assigned.
- 5-Carboxymethyl-2-hydroxymuconate -> 5-Carboxy-2-oxohept-3-enedioate in the cytosol. 5 carboxymethyl 2 hydroxymuconate delta isomerase (EC 5.3.3.10), no gene assigned.
- H+ + 5-Carboxy-2-oxohept-3-enedioate -> CO2 + 2-Hydroxyhepta-2-4-dienedioate in the cytosol. 5 carboxy 2 oxohept 3 enedioate decarboxylation, encoded by WP_005433121.1.
- H+ + NADH + O2 + 4-Hydroxyphenylacetate -> H2O + NAD+ + 3-4-Dihydroxyphenylacetate in the cytosol. 4 hydroxyphenylacetate 3 monooxygenase nadh (EC 1.14.14.9), encoded by WP_005433851.1 or WP_038007369.1.